SRR9220135.asm1 (Gibbons-Lab/2021_microbiome_course_data): Pyrimidine metabolism
Organism: an organism or community that the file does not name
8 reactions and 7 genes.
The model file names no subsystems; reactions are grouped by the subsystem or pathway that their identifiers have in BiGG, VMH, KEGG or MetaCyc, so a group may be only a fragment of its pathway.

reaction | equation | compartment | EC | gene rule | PMID
DCTP deaminase | CTP + H2O + H+ => Ammonium + UTP | cytosol | 3.5.4.13 | k141_203_26 | -
Nucleoside-triphosphatase (UTP) | H2O + UTP => H+ + Phosphate + UDP | cytosol | 3.1.3.2, 3.6.1.15, 3.6.1.39, 3.6.1.5 | k141_241_1 | -
RNTR4_2 | Reduced FMN + UTP => DUTP + FMN C17H19N4O9P + H2O | cytosol | - | k141_232_13 | -
Pyrimidine-nucleoside phosphorylase (cytosine) | Cytosine + Alpha-D-Ribose 1-phosphate <=> Cytidine + Phosphate | cytosol | 2.4.2.2 | k141_160_30 | -
ITP:cytidine 5'-phosphotransferase | Cytidine + ITP => CMP + H+ + IDP | cytosol | 2.7.1.48 | k141_203_25 | -
Pyruvate kinase(5) | H+ + IDP + Phosphoenolpyruvate => ITP + Pyruvate | cytosol | 2.7.1.40 | k141_115_162 or k141_255_20 | -
Uridine kinase (ITP:Uridine) | ITP + Uridine => H+ + IDP + UMP | cytosol | 2.7.1.48 | k141_203_25 | -
RNTR3_2 | CTP + Reduced FMN => DCTP + FMN C17H19N4O9P + H2O | cytosol | - | k141_232_13 | -

Genes: k141_203_26, k141_203_25, k141_241_1, k141_115_162, k141_255_20, k141_160_30, k141_232_13